161.90 (emmamglass/PATHGENN): Reactions with no subsystem
Organism: Treponema pallidum subsp. pallidum
62 reactions and 30 genes.
The model names genes by KEGG entries, such as rpe:RPE_1761. These are probably homologs, not this organism's own genes.

1. ATP:adenylylsulfate 3'-phosphotransferase (rxn03372_c), EC 2.7.1.25
   Adenylylselenate + ATP <-> 3'-Phosphoadenylylselenate + ADP + H+  (cytosol)
   Genes: rpe:RPE_1761 or rpc:RPC_4017 or alus:STSP2_01044 or dex:HWD60_19045

2. CTP:tRNA cytidylyltransferase (rxn16221_c), EC 2.7.7.72
   tRNA with a 3' cytidine + CTP <-> tRNA with a 3' CC + PPi + H+  (cytosol)
   Genes: mkc:kam1_162 or tpu:TPADAL_0270

3. ATP:tRNA adenylyltransferase (rxn16223_c), EC 2.7.7.72
   tRNA with a 3' CC + ATP <-> tRNA with a 3' CCA end + PPi + H+  (cytosol)
   Genes: mkc:kam1_162 or tpu:TPADAL_0270

4. Pled (rxn26310_c), EC 2.7.7.65
   2 GTP <-> cdiGMP + 2 PPi + 2 H+  (cytosol)
   Genes: dsf:UWK_03168 or awa:AA650_14330 or pfla:Pflav_040780 or tpw:TPANIC_0981 or dsf:UWK_03521 or hht:F506_03485

5. Phosphodiesterase (Misleading) (rxn26073_c), EC 3.1.4.52
   H2O + cdiGMP <-> 5'-Phosphoguanylyl(3'->5')guanosine + H+  (cytosol)
   Genes: mad:HP15_p187g91 or sks:FCN78_13890

6. Atp:L-Selenomethione S-Adenosyltransferase (rxn03264_c), EC 2.5.1.6
   Selenomethionine + H2O + ATP <-> Se-Adenosylselenomethionine + Phosphate + PPi + H+  (cytosol)
   Genes: tpa:TP_0794

7. Monocarboxylic acid amide amidohydrolase (rxn06522_c), EC 3.5.1.4
   Monocarboxylic acid amide + H2O <-> Carboxylic acid + NH3  (cytosol)
   Genes: lagg:B0E33_10030 or vei:Veis_0353

8. 3'(2'),5'-BISPHOSPHATE-NUCLEOTIDASE-RXN (rxn32810_c), EC 3.1.3.7
   Adenosine 3-5-bisphosphate + H2O -> Phosphate + AMP  (cytosol)
   Genes: kst:KSMBR1_2007 or tpa:TP_0436 or dal:Dalk_2742 or tye:THEYE_A1886

9. Cytochrome C Oxidase (rxn33884_c), EC 1.7.2.1, 1.9.3.1
   O2 + 4 Cytochrome c2+ + 4 H+ <-> 4 Cytochrome c3+ + 2 H2O  (cytosol)
   Genes: hhy:Halhy_4875

10. Fructokinase (rxn33497_c), EC 2.7.1.1, 2.7.1.4
   D-Fructose + ATP <-> ADP + H+ + D-fructose-6-phosphate  (cytosol)
   Genes: tpa:TP_0505

11. NADH:(quinone-acceptor) oxidoreductase (rxn06429_c), EC 1.6.5.2
   Vitamin K + NADH + H+ <-> Reduced Vitamin K + NAD  (cytosol)
   Genes: nth:Nther_0880

12. Glucose 6-Phosphate Dehydrogenase (G6P-A) (rxn35355_c), EC 1.1.1.49
   NADP + 6-O-phosphonato-alpha-D-glucopyranose <-> NADPH + H+ + 6-phospho-D-glucono-1-5-lactone  (cytosol)
   Genes: tpa:TP_0478

13. N-Acetylmuramoyl-Ala amidohydrolase (rxn02875_c), EC 3.5.1.28
   N-Acetylmuramoyl-Ala + H2O <-> N-Acetyl-D-muramoate + L-Alanine  (cytosol)
   Genes: tpa:TP_0247 or bmeg:BG04_76

14. Protein biosynthesis (protein_rxn)
   0.5 L-Isoleucine + 0.05 L-Tryptophan + 0.5 L-Valine + 0.5 L-Alanine + 0.25 L-Arginine + 0.5 L-Asparagine + 0.5 L-Aspartate + 0.05 L-Cysteine + 0.25 L-Glutamine + 0.5 L-Glutamate + 0.5 Glycine + 0.05 L-Histidine + 0.5 L-Leucine + 0.5 L-Lysine + 0.25 L-Methionine + 0.5 L-Phenylalanine + 0.25 L-Proline + 0.5 L-Serine + 0.5 L-Threonine + 0.25 L-Tyrosine + H2O + 20 ATP -> Protein biosynthesis + 20 ADP + 20 Phosphate  (cytosol)

15. Biomass Reaction (biomass_GmNeg)
   0.4 Protein biosynthesis + 0.15 RNA transcription + 0.05 DNA replication + 0.05 Lipid + 0.2 Cofactor Pool + 20 H2O + 20 ATP -> Biomass + 20 ADP + 20 Phosphate  (cytosol)

16. UDP-N-acetyl-D-glucosamine:protein-O-beta-N-acetyl-D-glucosaminyl transferase (rxn16520_c), EC 2.4.1.255
   [Protein]-L-serine + UDP-N-acetylglucosamine <-> [Protein]-3-O-(N-acetyl-D-glucosaminyl)-L-serine + UDP  (cytosol)
   Genes: ipa:Isop_0879

17. ATP:N-acetyl-D-glucosamine 1-phosphotransferase (rxn15882_c), EC 2.7.1.162
   N-Acetyl-beta-D-glucosamine + ATP <-> 2-acetamido-2-deoxy-1-O-phosphonato-alpha-D-glucopyranose + ADP + H+  (cytosol)
   Genes: meso:BSQ44_05305

18. Purine-Nucleoside:Phosphate Ribosyltransferase (rxn01684_c), EC 2.4.2.1
   Purine + Ribose 1-phosphate -> Nebularine + Phosphate  (cytosol)
   Genes: tpa:TP_0734

19. fatty-acid--CoA ligase (octadecenoate) (rxn09448_c)
   octadecenoate + ATP + CoA <-> Octadecenoyl-CoA + PPi + AMP  (cytosol)

20. Fatty acid oxidation (double bond on even num. carbon), peroxisomal (rxn09468_c)
   8 H2O + 8 NAD + NADPH + 8 O2 + 8 CoA + Octadecenoyl-CoA <-> 8 H2O2 + 8 NADH + NADP + 9 Acetyl-CoA + 8 H+  (cytosol)

21. Cofactor Pool (cofactor_rxn)
   0.005 Folate + 0.005 ABEE + 0.005 Co2+ + 0.005 Mn2+ + 0.005 Na+ + 0.005 Ca2+ + 0.005 Fe2+ + 0.005 K+ + 0.005 Cl- + 0.005 BIOT + 0.005 PAN + 0.005 Pyridoxol + 0.005 Nicotinamide + 0.005 Riboflavin + 0.005 Thiamin + 0.005 Mg + 0.005 Acetyl-CoA + 0.0005 CoA + 0.0005 FAD + 0.005 NAD + 0.005 NADH + 0.005 NADP + 0.005 NADPH + 0.005 ATP + 0.005 ADP + 0.5 Phosphate + 0.005 PPi + 0.005 GTP + 0.005 GDP -> Cofactor Pool  (cytosol)

22. Fatty acid oxidation (octadecenoate) (rxn10643_c)
   8 H2O + ATP + 8 NAD + 9 CoA + 7 FAD + octadecenoate <-> 8 NADH + PPi + AMP + 9 Acetyl-CoA + 9 H+ + 7 FADH2  (cytosol)

23. fatty acid oxidation (double bonds on even num. carbon), peroxisomal (rxn09472_c)
   Tetradecenoyl-CoA + 6 H2O + 6 NAD + NADPH + 6 O2 + 6 CoA <-> 6 NADH + NADP + 7 Acetyl-CoA + 6 H2O2 + 6 H+  (cytosol)

24. Fatty acid oxidation (double bond on even num. carbon), peroxisomal (rxn09470_c)
   7 H2O + 7 NAD + NADPH + 7 O2 + 7 CoA + Hexadecenoyl-CoA <-> 7 NADH + NADP + 8 Acetyl-CoA + 7 H2O2 + 7 H+  (cytosol)

25. stearoyl-CoA desaturase (n-C18:0CoA -> n-C18:1CoA) (rxn09458_c)
   NADPH + O2 + 2 H+ + strcoa <-> 2 H2O + NADP + Octadecenoyl-CoA  (cytosol)

26. CDP-Diacylglycerol pyrophostatase (n-C14:0) (rxn08200_c), EC 3.6.1.26
   CDP-1,2-ditetradecanoylglycerol + H2O <-> 1,2-ditetradecanoyl-sn-glycerol 3-phosphate + CMP + H+  (cytosol)

27. myristoyl-1-acylglycerol-3-phosphate O-acyltransferase (rxn10212_c), EC 2.3.1.51
   H+ + Myristoyl-CoA + 1-tetradecanoyl-sn-glycerol 3-phosphate <-> CoA + 1,2-ditetradecanoyl-sn-glycerol 3-phosphate  (cytosol)

28. diacylglycerol kinase (n-C14:0) (rxn08295_c), EC 2.7.1.107
   1,2-Diacyl-sn-glycerol ditetradecanoyl + ATP <-> ADP + 1,2-ditetradecanoyl-sn-glycerol 3-phosphate  (cytosol)

29. Glycerol-3-Phosphate: Acyl-Coa Acyltransferase (16:0) (rxn10202_c), EC 2.3.1.15
   H+ + Glycerol-3-phosphate + Palmitoyl-CoA <-> 1-hexadecanoyl-sn-glycerol 3-phosphate + CoA  (cytosol)

30. palmitoyl-1-acylglycerol-3-phosphate O-acyltransferase (rxn10211_c), EC 2.3.1.51
   Palmitoyl-CoA + 1-hexadecanoyl-sn-glycerol 3-phosphate <-> CoA + 1,2-dihexadecanoyl-sn-glycerol 3-phosphate  (cytosol)

31. CDP-Diacylglycerol pyrophostatase (n-C16:0) (rxn08202_c), EC 3.6.1.26
   CDP-1,2-dihexadecanoylglycerol + H2O <-> 1,2-dihexadecanoyl-sn-glycerol 3-phosphate + CMP + H+  (cytosol)

32. diacylglycerol kinase (n-C16:0) (rxn34879_c), EC 2.7.1.107
   ATP + 1,2-Diacyl-sn-glycerol dihexadecanoyl <-> ADP + 1,2-dihexadecanoyl-sn-glycerol 3-phosphate  (cytosol)

33. Nitrite:Nitrite Oxidoreductase (rxn16597_c), EC 1.7.6.1
   3 Nitrite <-> Nitrate + 2 NO + H2O + H+  (cytosol)

34. nitric oxide, NAD(P)H2:oxygen oxidoreductase (rxn03990_c), EC 1.14.12.17
   NADH + 2 O2 + 2 NO -> NAD + H+ + 2 Nitrate  (cytosol)

35. rxn40643_c, EC 1.14.14.47
   4 O2 + 2 L-Arginine + 4 H+ + 3 Reduced-flavodoxins <-> 4 H2O + 2 Citrulline + 2 NO + 3 Oxidized-flavodoxins  (cytosol)

36. Palmitoyl-CoA desaturase (n-C16:0CoA -> n-C16:1CoA) (rxn09459_c)
   NADPH + O2 + 2 H+ + Palmitoyl-CoA <-> Hexadecenoyl-CoA + 2 H2O + NADP  (cytosol)

37. Pyruvate decarboxylase (rxn38911_c), EC 4.1.1.1
   Glyoxalate + H+ <-> Formaldehyde + CO2  (cytosol)

38. Hydrogen Sulfide Nadp Oxidoreductase (rxn31408_c)
   3 H2O + NADP + H2S <-> Sulfite + NADPH + 5 H+  (cytosol)

39. phosphopantothenate-cysteine ligase (rxn10003_c)
   CTP + L-Cysteine + 4-phosphopantothenate -> Phosphate + H+ + CDP + (R)-4'-Phosphopantothenoyl-L-cysteine  (cytosol)

40. RNA transcription (rna_rxn)
   0.5 CTP + 0.5 UTP + 2 ATP + 0.5 GTP + H2O -> RNA transcription + 2 ADP + 2 Phosphate + PPi  (cytosol)

41. myristoyl-glycerol-3-phosphate O-acyltransferase (rxn10203_c), EC 2.3.1.15
   Myristoyl-CoA + Glycerol-3-phosphate <-> 1-tetradecanoyl-sn-glycerol 3-phosphate + CoA  (cytosol)

42. Lumped Isoleucine Synthesis (rxn33937_c), EC 1.1.1.86, 4.2.1.9
   2-Aceto-2-hydroxybutanoate + NADPH + H+ <-> 3MOP + H2O + NADP  (cytosol)

43. palmitoyl-UDP-glucosyltransferase (monoglucosyl) (rxn10280_c)
   1,2-Diacyl-sn-glycerol dihexadecanoyl + UDP-glucose <-> UDP + Monoglucosyl-1,2 dipalmitoylglycerol  (cytosol)

44. Lipid composition (lipid_rxn)
   0.005 Phosphatidylglycerophosphate ditetradecanoyl + 0.005 Phosphatidylglycerophosphate dihexadecanoyl + 0.005 Phosphatidylglycerol dioctadecanoyl + 0.005 Diglucosyl-1,2 dipalmitoylglycerol + 0.005 Diglucosyl-1,2 dimyristoylglycerol + 0.005 Monoglucosyl-1,2 dipalmitoylglycerol + 0.005 Monoglucosyl-1,2 dimyristoylglycerol -> Lipid  (cytosol)

45. palmitoyl-UDP-glucosyltransferase (diglucosyl) (rxn10271_c)
   UDP-glucose + Monoglucosyl-1,2 dipalmitoylglycerol <-> UDP + Diglucosyl-1,2 dipalmitoylglycerol  (cytosol)

46. Myristicoyl-CoA desaturase (n-C14:0CoA -> n-C14:1CoA) (rxn09460_c)
   NADPH + O2 + 2 H+ + Myristoyl-CoA <-> 2 H2O + NADP + Tetradecenoyl-CoA  (cytosol)

47. Deoxycytidine kinase (rxn38868_c), EC 2.7.1.74
   ATP + Deoxycytidine -> H+ + dCMP + dGDP  (cytosol)

48. DNA replication (dna_rxn)
   dATP + 0.5 dCTP + TTP + 0.5 dGTP + 4 ATP + H2O -> DNA replication + 4 ADP + 4 Phosphate + PPi  (cytosol)

49. Metanesulfonate reductase (NADPH2) (rxn12780_c), EC 1.8.2.2
   3 H2O + 3 NADP + MTTL <-> 3 NADPH + 4 H+ + methanesulfonate  (cytosol)

50. rxn41598_c, EC 1.18.6.2
   40 H2O + 40 ATP + N2 + 12 Reduced-ferredoxins <-> 40 ADP + 40 Phosphate + 2 NH3 + 26 H+ + 3 H2 + 12 Oxidized-ferredoxins  (cytosol)

51. Phosphatidylglycerol synthase (n-C14:0) (rxn09109_c), EC 2.7.8.5
   Glycerol-3-phosphate + CDP-1,2-ditetradecanoylglycerol <-> CMP + Phosphatidylglycerophosphate ditetradecanoyl  (cytosol)

52. Phosphatidylglycerol synthase (n-C16:0) (rxn09111_c), EC 2.7.8.5
   Glycerol-3-phosphate + CDP-1,2-dihexadecanoylglycerol <-> CMP + Phosphatidylglycerophosphate dihexadecanoyl  (cytosol)

53. myristoyl-UDP-glucosyltransferase (monoglucosyl) (rxn10281_c)
   UDP-glucose + 1,2-Diacyl-sn-glycerol ditetradecanoyl <-> UDP + Monoglucosyl-1,2 dimyristoylglycerol  (cytosol)

54. myristoyl-UDP-glucosyltransferase (diglucosyl) (rxn10272_c)
   UDP-glucose + Monoglucosyl-1,2 dimyristoylglycerol <-> UDP + Diglucosyl-1,2 dimyristoylglycerol  (cytosol)

55. stearoyl-1-acylglycerol-3-phosphate O-acyltransferase (rxn10213_c), EC 2.3.1.51
   H+ + strcoa + 1-octadecanoyl-sn-glycerol 3-phosphate <-> CoA + 1,2-dioctadecanoyl-sn-glycerol 3-phosphate  (cytosol)

56. cardiolipin hydrolase (periplasm, n-C18:0) (rxn08224_c)
   cardiolipin tetraoctadecanoyl + H2O <-> 1,2-dioctadecanoyl-sn-glycerol 3-phosphate + Phosphatidylglycerol dioctadecanoyl  (cytosol)

57. cardiolipin synthase (periplasmic, n-C18:0) (rxn08231_c)
   2 Phosphatidylglycerol dioctadecanoyl <-> Glycerol + cardiolipin tetraoctadecanoyl  (cytosol)

58. Sodium Pump (rxn18910_c), EC 3.6.3.9, 7.2.2.l
   H2O [extracellular] + ATP [cytosol] + 2 K+ [extracellular] + 3 Na+ [extracellular] <-> ADP [cytosol] + Phosphate [cytosol] + H+ [cytosol] + 2 K+ [cytosol] + 3 Na+ [cytosol]

59. (R)-2-hydroxybutane-1,2,4-tricarboxylate hydro-lyase [(1R,2S)-1-hydroxybutane-1,2,4-tricarboxylate-forming] (rxn16566_c), EC 4.2.1.114
   Homocitrate <-> Homoisocitrate  (cytosol)

60. Hydrogen selenide:NADP+ oxidoreductase (rxn06418_c), EC 1.8.1.2
   3 H2O + 3 NADPH + Selenide <-> 3 NADP + 10 H+ + Selenite  (cytosol)

61. 4-Aminobenzoate Hydroxylase (rxn18920_c), EC 1.14.13.27
   O2 + 2 H+ + ABEE + NADH-P-OR-NOP <-> p-Aminophenol + H2O + CO2 + NAD(P)+  (cytosol)

62. Pyrroline-5-Carboxylic Acid Dehydrogenase (rxn22005_c), EC 1.5.1.12
   2 H2O + 1-Pyrroline-5-carboxylate + NAD(P)+ <-> L-Glutamate + H+ + NADH-P-OR-NOP  (cytosol)